A KEGG organism pathway
Organism: Helcobacillus massiliensis (Prokaryotes > Bacteria > Actinomycetota > Helcobacillus)
Genes are placed on KEGG's reference pathway by orthology. The organism may not use every step.
Only part of this genome's gene assignments is listed here.

## Reaction sequence 1
1. D-Fructose 6-phosphate + D-Glyceraldehyde 3-phosphate <=> D-Erythrose 4-phosphate + D-Xylulose 5-phosphate (R01067, EC 2.2.1.1). Catalysed by transketolase: tkt (R3I40_04745).
2. D-Erythrose 4-phosphate + D-Fructose 6-phosphate <=> Sedoheptulose 7-phosphate + D-Glyceraldehyde 3-phosphate. Sedoheptulose 7-phosphate + D-Glyceraldehyde 3-phosphate <=> D-Erythrose 4-phosphate + D-Fructose 6-phosphate (R08575, EC 2.2.1.2). Catalysed by transaldolase: tal (R3I40_04740).
3. Sedoheptulose 7-phosphate + D-Glyceraldehyde 3-phosphate <=> D-Ribose 5-phosphate + D-Xylulose 5-phosphate (R01641, EC 2.2.1.1). Catalysed by transketolase: tkt.
4. D-Xylulose 5-phosphate <=> D-Ribulose 5-phosphate. D-Ribulose 5-phosphate <=> D-Xylulose 5-phosphate (R01529, EC 5.1.3.1). Catalysed by ribulose-phosphate 3-epimerase: rpe (R3I40_05040).
5. D-Ribulose 5-phosphate <=> D-Ribose 5-phosphate. D-Ribose 5-phosphate <=> D-Ribulose 5-phosphate (R01056, EC 5.3.1.6). Catalysed by ribose 5-phosphate isomerase B: R3I40_06600, R3I40_09180.

## Reaction sequence 2
1. Nitrate <=> Nitrite. Nitrite + Acceptor + H2O <=> Nitrate + Reduced acceptor (R00798, EC 1.7.99.-). Catalysed by nitrate reductase / nitrite oxidoreductase, alpha subunit: R3I40_07945; nitrate reductase / nitrite oxidoreductase, beta subunit: narH (R3I40_07950); nitrate reductase gamma subunit: narI (R3I40_07960). Alternatively: Nitrate + Hydroquinone <=> Nitrite + Quinone + H2O (R09497, EC 1.7.5.1). Catalysed by nitrate reductase / nitrite oxidoreductase, alpha subunit: R3I40_07945; nitrate reductase / nitrite oxidoreductase, beta subunit: narH; nitrate reductase gamma subunit: narI.
2. Nitrite <=> Ammonia. Ammonia + 3 NAD+ + 2 H2O <=> Nitrite + 3 NADH + 3 H+ (R00787, EC 1.7.1.15). Catalysed by nitrite reductase (NADH) large subunit: nirB (R3I40_05665); nitrite reductase (NADH) small subunit: nirD (R3I40_05670).

## Reaction sequence 3
1. Acetyl-CoA <=> Acetyl phosphate. Acetyl-CoA + Orthophosphate <=> CoA + Acetyl phosphate (R00230, EC 2.3.1.8). Catalysed by phosphate acetyltransferase: pta (R3I40_08180).
2. Acetyl phosphate <=> Acetate. ATP + Acetate <=> ADP + Acetyl phosphate (R00315, EC 2.7.2.1). Catalysed by acetate kinase: R3I40_08185.

## Reaction sequence 4 (genes listed for only part of it)
1. beta-D-Glucose 6-phosphate <=> D-Glucono-1,5-lactone 6-phosphate. beta-D-Glucose 6-phosphate + NADP+ <=> D-Glucono-1,5-lactone 6-phosphate + NADPH + H+ (R02736, EC 1.1.1.363, 1.1.1.49). Catalysed by glucose-6-phosphate 1-dehydrogenase: zwf (R3I40_04735). Alternatively: beta-D-Glucose 6-phosphate + NAD+ <=> D-Glucono-1,5-lactone 6-phosphate + NADH + H+ (R10907, EC 1.1.1.363). Catalysed by glucose-6-phosphate 1-dehydrogenase: zwf.
2. D-Glucono-1,5-lactone 6-phosphate <=> 6-Phospho-D-gluconate. Reaction R02035.
3. 6-Phospho-D-gluconate <=> D-Ribulose 5-phosphate. 6-Phospho-D-gluconate + NADP+ <=> D-Ribulose 5-phosphate + CO2 + NADPH + H+ (R01528, EC 1.1.1.44). Catalysed by 6-phosphogluconate dehydrogenase: gndA (R3I40_08525). Alternatively: 6-Phospho-D-gluconate + NAD+ <=> D-Ribulose 5-phosphate + CO2 + NADH + H+ (R10221, EC 1.1.1.343). Catalysed by 6-phosphogluconate dehydrogenase: gndA.
4. D-Ribulose 5-phosphate <=> D-Xylulose 5-phosphate. Reaction R01529 (rpe), as in step 4 of reaction sequence 1.
5. From the product of step 3: D-Ribulose 5-phosphate <=> D-Ribose 5-phosphate. Reaction R01056 (R3I40_06600, R3I40_09180), as in step 5 of reaction sequence 1.
6. D-Ribose 5-phosphate + D-Xylulose 5-phosphate <=> Sedoheptulose 7-phosphate + D-Glyceraldehyde 3-phosphate. Reaction R01641 (tkt), as in step 3 of reaction sequence 1.
7. Sedoheptulose 7-phosphate + D-Glyceraldehyde 3-phosphate <=> D-Erythrose 4-phosphate + D-Fructose 6-phosphate. Reaction R08575 (tal), as in step 2 of reaction sequence 1.
8. D-Erythrose 4-phosphate + D-Xylulose 5-phosphate <=> D-Fructose 6-phosphate + D-Glyceraldehyde 3-phosphate. Reaction R01067 (tkt), as in step 1 of reaction sequence 1.
9. D-Fructose 6-phosphate <=> alpha-D-Glucose 6-phosphate. alpha-D-Glucose 6-phosphate <=> D-Fructose 6-phosphate (R13199, EC 5.3.1.9). Catalysed by glucose-6-phosphate isomerase: pgi (R3I40_06875).
10. alpha-D-Glucose 6-phosphate <=> beta-D-Glucose 6-phosphate (R02739, EC 5.3.1.9). Catalysed by glucose-6-phosphate isomerase: pgi.

## Reaction sequence 5 (genes listed for only part of it)
1. CO2 + D-Ribulose 1,5-bisphosphate <=> 3-Phospho-D-glycerate. Reaction R00024.
2. 3-Phospho-D-glycerate <=> 3-Phospho-D-glyceroyl phosphate. ATP + 3-Phospho-D-glycerate <=> ADP + 3-Phospho-D-glyceroyl phosphate (R01512, EC 2.7.2.3). Catalysed by phosphoglycerate kinase: R3I40_04685.
3. 3-Phospho-D-glyceroyl phosphate <=> D-Glyceraldehyde 3-phosphate. D-Glyceraldehyde 3-phosphate + Orthophosphate + NAD+ <=> 3-Phospho-D-glyceroyl phosphate + NADH + H+ (R01061, EC 1.2.1.12). Catalysed by glyceraldehyde 3-phosphate dehydrogenase (phosphorylating): gap (R3I40_04680), R3I40_05630.
4. D-Glyceraldehyde 3-phosphate <=> Glycerone phosphate (R01015, EC 5.3.1.1). Catalysed by triosephosphate isomerase (TIM): tpiA (R3I40_04690).
5. D-Glyceraldehyde 3-phosphate + Glycerone phosphate <=> D-Fructose 1,6-bisphosphate. D-Fructose 1,6-bisphosphate <=> Glycerone phosphate + D-Glyceraldehyde 3-phosphate (R01068, EC 4.1.2.13). Catalysed by fructose-bisphosphate aldolase, class II: fbaA (R3I40_00405).
6. D-Fructose 1,6-bisphosphate <=> D-Fructose 6-phosphate. Reaction R00762.
7. D-Fructose 6-phosphate + D-Glyceraldehyde 3-phosphate <=> D-Erythrose 4-phosphate + D-Xylulose 5-phosphate. Reaction R01067 (tkt), as in step 1 of reaction sequence 1.
8. D-Erythrose 4-phosphate + Glycerone phosphate <=> Sedoheptulose 1,7-bisphosphate. Sedoheptulose 1,7-bisphosphate <=> Glycerone phosphate + D-Erythrose 4-phosphate (R01829, EC 4.1.2.13). Catalysed by fructose-bisphosphate aldolase, class II: fbaA.
9. From the product of step 7: D-Erythrose 4-phosphate + D-Fructose 6-phosphate <=> Sedoheptulose 7-phosphate + D-Glyceraldehyde 3-phosphate. Reaction R08575 (tal), as in step 2 of reaction sequence 1.
10. From the product of step 8: Sedoheptulose 1,7-bisphosphate <=> Sedoheptulose 7-phosphate. Reaction R01845.
11. Sedoheptulose 7-phosphate + D-Glyceraldehyde 3-phosphate <=> D-Ribose 5-phosphate + D-Xylulose 5-phosphate. Reaction R01641 (tkt), as in step 3 of reaction sequence 1.
12. D-Ribose 5-phosphate <=> D-Ribulose 5-phosphate. Reaction R01056 (R3I40_06600, R3I40_09180), as in step 5 of reaction sequence 1.
13. From the product of step 11: D-Xylulose 5-phosphate <=> D-Ribulose 5-phosphate. Reaction R01529 (rpe), as in step 4 of reaction sequence 1.
14. D-Ribulose 5-phosphate <=> D-Ribulose 1,5-bisphosphate. Reaction R01523.

## Reaction sequence 6 (genes listed for only part of it)
1. Acetyl-CoA <=> Pyruvate. Reaction R01196 or R10866.
2. Pyruvate <=> Phosphoenolpyruvate. ATP + Pyruvate + H2O <=> AMP + Phosphoenolpyruvate + Orthophosphate (R00199, EC 2.7.9.2). Catalysed by pyruvate, water dikinase: ppsA (R3I40_08445).
3. Phosphoenolpyruvate <=> Oxaloacetate. Orthophosphate + Oxaloacetate <=> H2O + Phosphoenolpyruvate + CO2 (R00345, EC 4.1.1.31). Catalysed by phosphoenolpyruvate carboxylase: ppc (R3I40_11405).
4. Oxaloacetate <=> (S)-Malate. Reaction R00342.
5. (S)-Malate <=> Fumarate. (S)-Malate <=> Fumarate + H2O (R01082, EC 4.2.1.2). Catalysed by fumarate hydratase, class II: R3I40_07155.
6. Fumarate <=> Succinate. Quinone + Succinate <=> Hydroquinone + Fumarate (R02164, EC 1.3.5.1). Catalysed by succinate dehydrogenase flavoprotein subunit: sdhA (R3I40_02315); succinate dehydrogenase iron-sulfur subunit: R3I40_02310; succinate dehydrogenase cytochrome b subunit: sdhC (R3I40_02325); succinate dehydrogenase membrane anchor subunit: R3I40_02320.
7. Succinate <=> Succinyl-CoA. ATP + Succinate + CoA <=> ADP + Orthophosphate + Succinyl-CoA (R00405, EC 6.2.1.5). Catalysed by succinyl-CoA synthetase alpha subunit: sucD (R3I40_07990); succinyl-CoA synthetase beta subunit: sucC (R3I40_07995).
8. Succinyl-CoA <=> 2-Oxoglutarate. Reaction R01197.
9. 2-Oxoglutarate <=> Isocitrate. Isocitrate + NADP+ <=> 2-Oxoglutarate + CO2 + NADPH + H+ (R00267, EC 1.1.1.42). Catalysed by isocitrate dehydrogenase: R3I40_06885.
10. Isocitrate <=> cis-Aconitate. Isocitrate <=> cis-Aconitate + H2O (R01900, EC 4.2.1.3). Catalysed by aconitate hydratase: acnA (R3I40_04390).
11. cis-Aconitate <=> Citrate. Citrate <=> cis-Aconitate + H2O (R01325, EC 4.2.1.3). Catalysed by aconitate hydratase: acnA.
12. Citrate <=> (3S)-Citryl-CoA. Reaction R01322.
13. (3S)-Citryl-CoA <=> Oxaloacetate + Acetyl-CoA. Reaction R00354.

## Reaction sequence 7 (genes listed for only part of it)
1. Phenylacetic acid <=> Phenylacetyl-CoA. ATP + Phenylacetic acid + CoA <=> AMP + Diphosphate + Phenylacetyl-CoA (R02539, EC 6.2.1.30). Catalysed by phenylacetate-CoA ligase: paaK (R3I40_09615).
2. Phenylacetyl-CoA <=> 2-(1,2-Epoxy-1,2-dihydrophenyl)acetyl-CoA. Phenylacetyl-CoA + Oxygen + NADPH + H+ <=> 2-(1,2-Epoxy-1,2-dihydrophenyl)acetyl-CoA + H2O + NADP+ (R09838, EC 1.14.13.149). Catalysed by ring-1,2-phenylacetyl-CoA epoxidase subunit PaaA: paaA (R3I40_09625); ring-1,2-phenylacetyl-CoA epoxidase subunit PaaB: paaB (R3I40_09630); ring-1,2-phenylacetyl-CoA epoxidase subunit PaaC: paaC (R3I40_09635); ring-1,2-phenylacetyl-CoA epoxidase subunit PaaD: paaD (R3I40_09640); ring-1,2-phenylacetyl-CoA epoxidase subunit PaaE: paaE (R3I40_09645).
3. 2-(1,2-Epoxy-1,2-dihydrophenyl)acetyl-CoA <=> 2-Oxepin-2(3H)-ylideneacetyl-CoA. Reaction R09837.
4. 2-Oxepin-2(3H)-ylideneacetyl-CoA <=> 3-Oxo-5,6-dehydrosuberyl-CoA semialdehyde. 2-Oxepin-2(3H)-ylideneacetyl-CoA + H2O <=> 3-Oxo-5,6-dehydrosuberyl-CoA semialdehyde (R09836, EC 3.3.2.12). Catalysed by oxepin-CoA hydrolase / 3-oxo-5,6-dehydrosuberyl-CoA semialdehyde dehydrogenase: paaZ (R3I40_09715).
5. 3-Oxo-5,6-dehydrosuberyl-CoA semialdehyde <=> 3-Oxo-5,6-dehydrosuberyl-CoA. 3-Oxo-5,6-dehydrosuberyl-CoA semialdehyde + NADP+ + H2O <=> 3-Oxo-5,6-dehydrosuberyl-CoA + NADPH + H+ (R09820, EC 1.2.1.91). Catalysed by oxepin-CoA hydrolase / 3-oxo-5,6-dehydrosuberyl-CoA semialdehyde dehydrogenase: paaZ.
6. 3-Oxo-5,6-dehydrosuberyl-CoA <=> 5-Carboxy-2-pentenoyl-CoA. Reaction R09839.
7. 5-Carboxy-2-pentenoyl-CoA <=> (3S)-3-Hydroxyadipyl-CoA. Reaction R06942.
8. (3S)-3-Hydroxyadipyl-CoA <=> 3-Oxoadipyl-CoA. (3S)-3-Hydroxyadipyl-CoA + NAD+ <=> 3-Oxoadipyl-CoA + NADH + H+ (R06941, EC 1.1.1.157). Catalysed by 3-hydroxybutyryl-CoA dehydrogenase: R3I40_09700.
9. 3-Oxoadipyl-CoA <=> Succinyl-CoA. Reaction R00829.

## Further reactions
  Acetyl-CoA <=> Malonyl-CoA. ATP + Acetyl-CoA + HCO3- <=> ADP + Orthophosphate + Malonyl-CoA (R00742, EC 6.4.1.2). Catalysed by acetyl-CoA/propionyl-CoA/long-chain acyl-CoA carboxylase, biotin carboxylase, biotin carboxyl carrier protein: R3I40_02390, R3I40_07655.
  Propanoyl-CoA <=> (S)-Methylmalonyl-CoA. ATP + Propanoyl-CoA + HCO3- <=> ADP + Orthophosphate + (S)-Methylmalonyl-CoA (R01859, EC 6.4.1.3). Catalysed by acetyl-CoA/propionyl-CoA/long-chain acyl-CoA carboxylase, biotin carboxylase, biotin carboxyl carrier protein: R3I40_02390, R3I40_07655; propionyl-CoA/long-chain acyl-CoA carboxylase carboxyl transferase subunit: R3I40_02410.
  Acetoacetyl-CoA <=> Acetyl-CoA. 2 Acetyl-CoA <=> CoA + Acetoacetyl-CoA (R00238, EC 2.3.1.9). Catalysed by acetyl-CoA C-acetyltransferase: R3I40_07395, R3I40_09580.
  Oxaloacetate + Acetyl-CoA <=> Citrate. Citrate + CoA <=> Acetyl-CoA + H2O + Oxaloacetate (R00351, EC 2.3.3.1). Catalysed by citrate synthase: R3I40_06835.
  Isocitrate <=> Oxalosuccinate. Isocitrate + NADP+ <=> Oxalosuccinate + NADPH + H+ (R01899, EC 1.1.1.42). Catalysed by isocitrate dehydrogenase: R3I40_06885.
  Oxalosuccinate <=> 2-Oxoglutarate. Oxalosuccinate <=> 2-Oxoglutarate + CO2 (R00268, EC 1.1.1.42). Catalysed by isocitrate dehydrogenase: R3I40_06885.
  2-Oxoglutarate <=> L-Glutamate. L-Glutamate + NADP+ + H2O <=> 2-Oxoglutarate + Ammonia + NADPH + H+ (R00248, EC 1.4.1.4). Catalysed by glutamate dehydrogenase (NADP+): gdhA (R3I40_09990).
  5-Oxopentanoate <=> Glutarate. 5-Oxopentanoate + NAD+ + H2O <=> Glutarate + NADH + H+ (R02401, EC 1.2.1.20). Catalysed by succinate-semialdehyde dehydrogenase / glutarate-semialdehyde dehydrogenase: R3I40_11135.
  Glutaryl-CoA <=> Crotonoyl-CoA. Glutaryl-CoA + Electron-transferring flavoprotein <=> Crotonoyl-CoA + Reduced electron-transferring flavoprotein + CO2 (R02488, EC 1.3.8.6). Catalysed by glutaryl-CoA dehydrogenase: R3I40_09575.
  Glycine <=> L-Serine. 5,10-Methylenetetrahydrofolate + Glycine + H2O <=> Tetrahydrofolate + L-Serine (R00945, EC 2.1.2.1). Catalysed by glycine hydroxymethyltransferase: glyA (R3I40_02285).
  D-Glycerate <=> 2-Phospho-D-glycerate. D-Glycerate + ATP <=> 2-Phospho-D-glycerate + ADP (R08572, EC 2.7.1.165). Catalysed by glycerate 2-kinase: R3I40_10645.
  2-Phospho-D-glycerate <=> Phosphoenolpyruvate. 2-Phospho-D-glycerate <=> Phosphoenolpyruvate + H2O (R00658, EC 4.2.1.11). Catalysed by enolase 1/2/3: eno (R3I40_05950).
  Acetate <=> Acetyl-CoA. ATP + Acetate + CoA <=> AMP + Diphosphate + Acetyl-CoA (R00235, EC 6.2.1.1). Catalysed by acetyl-CoA synthetase: acs (R3I40_06295).
  Formate + Tetrahydrofolate <=> 10-Formyltetrahydrofolate. Tetrahydrofolate + Formate + ATP <=> ADP + Orthophosphate + 10-Formyltetrahydrofolate (R00943, EC 6.3.4.3). Catalysed by formate--tetrahydrofolate ligase: R3I40_00655.
  10-Formyltetrahydrofolate <=> 5,10-Methenyltetrahydrofolate. 5,10-Methenyltetrahydrofolate + H2O <=> 10-Formyltetrahydrofolate + H+ (R01655, EC 3.5.4.9). Catalysed by methylenetetrahydrofolate dehydrogenase (NADP+) / methenyltetrahydrofolate cyclohydrolase: R3I40_02290.
  5,10-Methenyltetrahydrofolate <=> 5,10-Methylenetetrahydrofolate. 5,10-Methylenetetrahydrofolate + NADP+ <=> 5,10-Methenyltetrahydrofolate + NADPH (R01220, EC 1.5.1.5). Catalysed by methylenetetrahydrofolate dehydrogenase (NADP+) / methenyltetrahydrofolate cyclohydrolase: R3I40_02290.
  Maleamate <=> Maleic acid. Maleic acid + Ammonia <=> Maleamate + H2O (R03540, EC 3.5.1.107). Catalysed by maleamate amidohydrolase: R3I40_00805.
  4-Phospho-L-aspartate <=> L-Aspartate 4-semialdehyde. L-Aspartate 4-semialdehyde + Orthophosphate + NADP+ <=> 4-Phospho-L-aspartate + NADPH + H+ (R02291, EC 1.2.1.11). Catalysed by aspartate-semialdehyde dehydrogenase: R3I40_08950.
  2-Hydroxy-5-carboxymethylmuconate semialdehyde <=> 5-Carboxymethyl-2-hydroxymuconate. 2-Hydroxy-5-carboxymethylmuconate semialdehyde + NAD+ + H2O <=> 5-Carboxymethyl-2-hydroxymuconate + NADH + H+ (R04418, EC 1.2.1.60). Catalysed by 5-carboxymethyl-2-hydroxymuconic-semialdehyde dehydrogenase: hpaE (R3I40_11165).
  Ascorbate <=> L-Ascorbate 6-phosphate. Protein N(pi)-phospho-L-histidine + Ascorbate <=> Protein histidine + L-Ascorbate 6-phosphate (R07671, EC 2.7.1.194). Catalysed by ascorbate PTS system EIIA or EIIAB component: R3I40_00410.
  D-Fructose 6-phosphate <=> D-Fructose 1,6-bisphosphate. ATP + D-Fructose 6-phosphate <=> ADP + D-Fructose 1,6-bisphosphate (R00756, EC 2.7.1.11). Catalysed by ATP-dependent phosphofructokinase / diphosphate-dependent phosphofructokinase: R3I40_06880.
  Thiosulfate <=> Tetrathionate. 2 Thiosulfate + Decylubiquinone <=> Tetrathionate + Decylubiquinol (R07177, EC 1.8.5.2). Catalysed by thiosulfate dehydrogenase (quinone) large subunit: R3I40_05975.
  (Z)-But-2-ene-1,2,3-tricarboxylate <=> (2S,3R)-3-Hydroxybutane-1,2,3-tricarboxylate. (2S,3R)-3-Hydroxybutane-1,2,3-tricarboxylate <=> (Z)-But-2-ene-1,2,3-tricarboxylate + H2O (R04425, EC 4.2.1.99). Catalysed by aconitate hydratase A / 2-methylisocitrate dehydratase: acnA.
  (S)-Malate <=> Oxaloacetate. (S)-Malate + Quinone <=> Oxaloacetate + Hydroquinone (R00361, EC 1.1.5.4). Catalysed by malate dehydrogenase (quinone): R3I40_06150.
  Acetaldehyde <=> Acetate. Acetaldehyde + NAD+ + H2O <=> Acetate + NADH + H+ (R00710, EC 1.2.1.3). Catalysed by aldehyde dehydrogenase (NAD+): R3I40_11080.
  Pyruvate <=> Phosphoenolpyruvate. ATP + Pyruvate <=> ADP + Phosphoenolpyruvate (R00200, EC 2.7.1.40). Catalysed by pyruvate kinase: pyk (R3I40_04580).
  Pyruvate <=> Acetyl-CoA. Pyruvate + CoA + NAD+ <=> Acetyl-CoA + CO2 + NADH + H+ (R00209, EC 1.2.1.104). Catalysed by pyruvate dehydrogenase E1 component: aceE (R3I40_05370); dihydrolipoyl dehydrogenase: lpdA (R3I40_05230); pyruvate dehydrogenase E2 component (dihydrolipoyllysine-residue acetyltransferase): sucB (R3I40_05235).
  Pyruvate <=> Acetyl-CoA. Acetyl-CoA + Formate <=> CoA + Pyruvate (R00212, EC 2.3.1.54). Catalysed by formate C-acetyltransferase: R3I40_07300.
  Pyruvate + Succinate semialdehyde <=> 2,4-Dihydroxyhept-2-enedioate. Succinate semialdehyde + Pyruvate <=> 2,4-Dihydroxyhept-2-enedioate (R01647, EC 4.1.2.52). Catalysed by 4-hydroxy-2-oxoheptanedioate aldolase: R3I40_11150.
  Succinate semialdehyde <=> Succinate. Succinate semialdehyde + NAD+ + H2O <=> Succinate + NADH + H+ (R00713, EC 1.2.1.16). Catalysed by succinate-semialdehyde dehydrogenase / glutarate-semialdehyde dehydrogenase: R3I40_11135.
  Succinate semialdehyde <=> Succinate. Succinate semialdehyde + NADP+ + H2O <=> Succinate + NADPH + H+ (R00714, EC 1.2.1.16, 1.2.1.79). Catalysed by succinate-semialdehyde dehydrogenase / glutarate-semialdehyde dehydrogenase: R3I40_11135.
  (S)-3-Hydroxybutanoyl-CoA <=> Acetoacetyl-CoA. (S)-3-Hydroxybutanoyl-CoA + NADP+ <=> Acetoacetyl-CoA + NADPH + H+ (R01976, EC 1.1.1.157). Catalysed by 3-hydroxybutyryl-CoA dehydrogenase: R3I40_09700.
  2-Oxoglutarate <=> Succinyl-CoA. 2-Oxoglutarate + CoA + NAD+ <=> Succinyl-CoA + CO2 + NADH + H+ (R08549, EC 1.2.1.105). Catalysed by dihydrolipoyl dehydrogenase: lpdA; multifunctional 2-oxoglutarate metabolism enzyme: R3I40_03145.
  4-Aminobutanoate <=> Succinate semialdehyde. 4-Aminobutanoate + 2-Oxoglutarate <=> Succinate semialdehyde + L-Glutamate (R01648, EC 2.6.1.19). Catalysed by 4-aminobutyrate aminotransferase: R3I40_08860.
  L-Glutamate <=> L-Glutamyl-tRNA(Glu). tRNA(Glu) + L-Glutamate + ATP <=> L-Glutamyl-tRNA(Glu) + Diphosphate + AMP (R05578, EC 6.1.1.17). Catalysed by glutamyl-tRNA synthetase: gltX (R3I40_03510), R3I40_10780.
  L-Glutamyl-tRNA(Glu) <=> (S)-4-Amino-5-oxopentanoate. L-Glutamyl-tRNA(Glu) + NADPH + H+ <=> (S)-4-Amino-5-oxopentanoate + tRNA(Glu) + NADP+ (R04109, EC 1.2.1.70). Catalysed by glutamyl-tRNA reductase: R3I40_00110.
  (S)-4-Amino-5-oxopentanoate <=> 5-Aminolevulinate. 5-Aminolevulinate <=> (S)-4-Amino-5-oxopentanoate (R02272, EC 5.4.3.8). Catalysed by glutamate-1-semialdehyde 2,1-aminomutase: hemL (R3I40_00070).
  5-Aminolevulinate <=> Porphobilinogen. 2 5-Aminolevulinate <=> Porphobilinogen + 2 H2O (R00036, EC 4.2.1.24). Catalysed by porphobilinogen synthase: hemB (R3I40_00075).
  Porphobilinogen <=> Hydroxymethylbilane. 4 Porphobilinogen + H2O <=> Hydroxymethylbilane + 4 Ammonia (R00084, EC 2.5.1.61). Catalysed by hydroxymethylbilane synthase: hemC (R3I40_00085).
  Hydroxymethylbilane <=> Uroporphyrinogen III. Hydroxymethylbilane <=> Uroporphyrinogen III + H2O (R03165, EC 4.2.1.75). Catalysed by uroporphyrinogen-III synthase: R3I40_00080, R3I40_05655.
  Uroporphyrinogen III <=> Precorrin 2. 2 S-Adenosyl-L-methionine + Uroporphyrinogen III <=> 2 S-Adenosyl-L-homocysteine + Precorrin 2 (R03194, EC 2.1.1.107). Catalysed by uroporphyrin-III C-methyltransferase: cobA (R3I40_05660).
  3-Phospho-D-glycerate <=> 3-Phosphonooxypyruvate. 3-Phospho-D-glycerate + NAD+ <=> 3-Phosphonooxypyruvate + NADH + H+ (R01513, EC 1.1.1.95). Catalysed by D-3-phosphoglycerate dehydrogenase / 2-oxoglutarate reductase: serA (R3I40_03460).
  D-Fructose 6-phosphate <=> D-Fructose 1,6-bisphosphate. Diphosphate + D-Fructose 6-phosphate <=> Orthophosphate + D-Fructose 1,6-bisphosphate (R00764, EC 2.7.1.90). Catalysed by diphosphate-dependent phosphofructokinase: R3I40_03105; ATP-dependent phosphofructokinase / diphosphate-dependent phosphofructokinase: R3I40_06880.
  D-Ribose 5-phosphate <=> 5-Phospho-alpha-D-ribose 1-diphosphate. ATP + D-Ribose 5-phosphate <=> AMP + 5-Phospho-alpha-D-ribose 1-diphosphate (R01049, EC 2.7.6.1). Catalysed by ribose-phosphate pyrophosphokinase: R3I40_05980.
  L-Serine <=> O-Acetyl-L-serine. L-Serine + Acetyl-CoA <=> O-Acetyl-L-serine + CoA (R00586, EC 2.3.1.30). Catalysed by serine O-acetyltransferase: epsC (R3I40_06415).
  Hydrogen sulfide + O-Acetyl-L-serine <=> Acetate + L-Cysteine. O-Acetyl-L-serine + Hydrogen sulfide <=> L-Cysteine + Acetate (R00897, EC 2.5.1.47). Catalysed by cysteine synthase: cysK (R3I40_06420).
  L-Serine <=> 5,10-Methylenetetrahydromethanopterin. L-Serine + 5,6,7,8-Tetrahydromethanopterin <=> 5,10-Methylenetetrahydromethanopterin + Glycine + H2O (R09099, EC 2.1.2.1). Catalysed by glycine hydroxymethyltransferase: glyA.
  2-Phospho-D-glycerate <=> 3-Phospho-D-glycerate (R01518, EC 5.4.2.11). Catalysed by 2,3-bisphosphoglycerate-dependent phosphoglycerate mutase: R3I40_08125.
  alpha-D-Glucose 6-phosphate <=> beta-D-Fructose 6-phosphate (R02740, EC 5.3.1.9). Catalysed by glucose-6-phosphate isomerase: pgi.
  Phenol <=> Catechol. Phenol + Oxygen + NADPH + H+ <=> Catechol + NADP+ + H2O (R00815, EC 1.14.13.7). Catalysed by phenol 2-monooxygenase (NADPH): R3I40_11145.
  Formate <=> CO2. Formate + NAD+ <=> H+ + CO2 + NADH (R00519, EC 1.17.1.9). Catalysed by formate dehydrogenase iron-sulfur subunit: R3I40_04140.
  3-Cresol <=> 2,3-Dihydroxytoluene. 3-Cresol + Oxygen + NADPH + H+ <=> 2,3-Dihydroxytoluene + NADP+ + H2O (R03566, EC 1.14.13.7). Catalysed by phenol 2-monooxygenase (NADPH): R3I40_11145.
  Coenzyme F420 <=> Reduced coenzyme F420. Coenzyme F420 + Hydrogen <=> Reduced coenzyme F420 (R03025, EC 1.12.98.1). Catalysed by coenzyme F420 hydrogenase subunit beta: R3I40_11115.
  L-Aspartate 4-semialdehyde <=> (2S,4S)-4-Hydroxy-2,3,4,5-tetrahydrodipicolinate. L-Aspartate 4-semialdehyde + Pyruvate <=> (2S,4S)-4-Hydroxy-2,3,4,5-tetrahydrodipicolinate + H2O (R10147, EC 4.3.3.7). Catalysed by 4-hydroxy-tetrahydrodipicolinate synthase: dapA (R3I40_01650).
  Ammonia <=> L-Glutamine. ATP + L-Glutamate + Ammonia <=> ADP + Orthophosphate + L-Glutamine (R00253, EC 6.3.1.2). Catalysed by glutamine synthetase: glnA (R3I40_05265), R3I40_05295, R3I40_08845.
  Acrylic acid <=> Acrylamide. Acrylic acid + Ammonia <=> Acrylamide + H2O (R05551, EC 3.5.1.4). Catalysed by amidase: R3I40_05270.
  Thiosulfate <=> Sulfite. Thiosulfate + Cyanide ion <=> Sulfite + Thiocyanate (R01931, EC 2.8.1.1). Catalysed by thiosulfate/3-mercaptopyruvate sulfurtransferase: R3I40_11200, R3I40_11250.
  D-Glucose 1-phosphate <=> UDP-glucose. UTP + D-Glucose 1-phosphate <=> Diphosphate + UDP-glucose (R00289, EC 2.7.7.9). Catalysed by UTP--glucose-1-phosphate uridylyltransferase: R3I40_05640.
  UDP-glucose <=> UDP-glucuronate. UDP-glucose + H2O + 2 NAD+ <=> UDP-glucuronate + 2 NADH + 2 H+ (R00286, EC 1.1.1.22). Catalysed by UDPglucose 6-dehydrogenase: R3I40_00425.
  O-Phospho-L-serine <=> L-Serine. O-Phospho-L-serine + H2O <=> L-Serine + Orthophosphate (R00582, EC 3.1.3.3). Catalysed by phosphoserine phosphatase: serB (R3I40_04925).
  (R)-Lactate <=> Pyruvate. (R)-Lactate + NAD+ <=> Pyruvate + NADH + H+ (R00704, EC 1.1.1.28). Catalysed by D-lactate dehydrogenase: R3I40_11295.
  Ethanol <=> Acetaldehyde. Ethanol + NADP+ <=> Acetaldehyde + NADPH + H+ (R00746, EC 1.1.1.2). Catalysed by alcohol dehydrogenase (NADP+): R3I40_00390.
  D-Fructose 1-phosphate <=> Glycerone phosphate. D-Fructose 1-phosphate <=> Glycerone phosphate + D-Glyceraldehyde (R02568, EC 4.1.2.13). Catalysed by fructose-bisphosphate aldolase, class II: fbaA.
  alpha-D-Glucose <=> beta-D-Glucose (R01602, EC 5.1.3.3). Catalysed by aldose 1-epimerase: R3I40_06170.
  beta-D-Glucose <=> beta-D-Glucose 6-phosphate. Polyphosphate + beta-D-Glucose <=> Polyphosphate + beta-D-Glucose 6-phosphate (R02187, EC 2.7.1.63). Catalysed by polyphosphate glucokinase: R3I40_05315.
  alpha-D-Glucose <=> alpha-D-Glucose 6-phosphate. Polyphosphate + alpha-D-Glucose <=> Polyphosphate + alpha-D-Glucose 6-phosphate (R02189, EC 2.7.1.63). Catalysed by polyphosphate glucokinase: R3I40_05315.
  D-Glucose 1-phosphate <=> alpha-D-Glucose 6-phosphate (R00959, EC 5.4.2.2). Catalysed by phosphoglucomutase: pgm (R3I40_08750).
  Benzoyl phosphate <=> Benzoate. Benzoyl phosphate + H2O <=> Benzoate + Orthophosphate (R01421, EC 3.6.1.7). Catalysed by acylphosphatase: R3I40_06965.
  Pyridoxamine <=> Pyridoxal. Pyridoxamine + H2O + Oxygen <=> Pyridoxal + Ammonia + Hydrogen peroxide (R01710, EC 1.4.3.5). Catalysed by pyridoxamine 5'-phosphate oxidase: pdxH (R3I40_09595).
  Pyridoxine <=> Pyridoxal. Pyridoxine + Oxygen <=> Pyridoxal + Hydrogen peroxide (R01711, EC 1.4.3.5). Catalysed by pyridoxamine 5'-phosphate oxidase: pdxH.
  L-Homoserine <=> O-Phospho-L-homoserine. ATP + L-Homoserine <=> ADP + O-Phospho-L-homoserine (R01771, EC 2.7.1.39). Catalysed by homoserine kinase: thrB (R3I40_03250).
  O-Phospho-L-homoserine <=> L-Threonine. O-Phospho-L-homoserine + H2O <=> L-Threonine + Orthophosphate (R01466, EC 4.2.3.1). Catalysed by threonine synthase: thrC (R3I40_03245).
  L-Homoserine <=> L-Aspartate 4-semialdehyde. L-Homoserine + NAD+ <=> L-Aspartate 4-semialdehyde + NADH + H+ (R01773, EC 1.1.1.3). Catalysed by homoserine dehydrogenase: R3I40_03240.
  L-Homoserine <=> L-Aspartate 4-semialdehyde. L-Homoserine + NADP+ <=> L-Aspartate 4-semialdehyde + NADPH + H+ (R01775, EC 1.1.1.3). Catalysed by homoserine dehydrogenase: R3I40_03240.
  L-Homoserine <=> O-Succinyl-L-homoserine. Succinyl-CoA + L-Homoserine <=> CoA + O-Succinyl-L-homoserine (R01777, EC 2.3.1.46). Catalysed by homoserine O-acetyltransferase/O-succinyltransferase: R3I40_04275.
  N-Succinyl-LL-2,6-diaminoheptanedioate <=> LL-2,6-Diaminoheptanedioate. N-Succinyl-LL-2,6-diaminoheptanedioate + H2O <=> Succinate + LL-2,6-Diaminoheptanedioate (R02734, EC 3.5.1.18). Catalysed by succinyl-diaminopimelate desuccinylase: R3I40_03735.
  LL-2,6-Diaminoheptanedioate <=> meso-2,6-Diaminoheptanedioate (R02735, EC 5.1.1.7). Catalysed by diaminopimelate epimerase: dapF (R3I40_01710).
  meso-2,6-Diaminoheptanedioate <=> L-Lysine. meso-2,6-Diaminoheptanedioate <=> L-Lysine + CO2 (R00451, EC 4.1.1.20). Catalysed by diaminopimelate decarboxylase: lysA (R3I40_03235).
  D-Allose 6-phosphate <=> D-Allulose 6-phosphate (R09030, EC 5.3.1.6). Catalysed by ribose 5-phosphate isomerase B: R3I40_06600, R3I40_09180.
  O-Phospho-L-serine <=> 3-Phosphonooxypyruvate. O-Phospho-L-serine + 2-Oxoglutarate <=> 3-Phosphonooxypyruvate + L-Glutamate (R04173, EC 2.6.1.52). Catalysed by phosphoserine aminotransferase: serC (R3I40_05920).
  2,3,4,5-Tetrahydrodipicolinate <=> (2S,4S)-4-Hydroxy-2,3,4,5-tetrahydrodipicolinate. 2,3,4,5-Tetrahydrodipicolinate + NAD+ + H2O <=> (2S,4S)-4-Hydroxy-2,3,4,5-tetrahydrodipicolinate + NADH + H+ (R04198, EC 1.17.1.8). Catalysed by 4-hydroxy-tetrahydrodipicolinate reductase: dapB (R3I40_01625).
  2,3,4,5-Tetrahydrodipicolinate <=> (2S,4S)-4-Hydroxy-2,3,4,5-tetrahydrodipicolinate. 2,3,4,5-Tetrahydrodipicolinate + NADP+ + H2O <=> (2S,4S)-4-Hydroxy-2,3,4,5-tetrahydrodipicolinate + NADPH + H+ (R04199, EC 1.17.1.8). Catalysed by 4-hydroxy-tetrahydrodipicolinate reductase: dapB.
  Protoanemonin <=> cis-Acetylacrylate. Protoanemonin + H2O <=> cis-Acetylacrylate (R05510, EC 3.1.1.45). Catalysed by carboxymethylenebutenolidase: R3I40_08410.
  2,3,4,5-Tetrahydrodipicolinate <=> N-Succinyl-2-L-amino-6-oxoheptanedioate. Succinyl-CoA + 2,3,4,5-Tetrahydrodipicolinate + H2O <=> CoA + N-Succinyl-2-L-amino-6-oxoheptanedioate (R04365, EC 2.3.1.117). Catalysed by 2,3,4,5-tetrahydropyridine-2,6-dicarboxylate N-succinyltransferase: dapD (R3I40_06825).
  N-Succinyl-LL-2,6-diaminoheptanedioate <=> N-Succinyl-2-L-amino-6-oxoheptanedioate. N-Succinyl-LL-2,6-diaminoheptanedioate + 2-Oxoglutarate <=> N-Succinyl-2-L-amino-6-oxoheptanedioate + L-Glutamate (R04475, EC 2.6.1.17). Catalysed by acetylornithine/N-succinyldiaminopimelate aminotransferase: R3I40_02155.
  cis-4-Carboxymethylenebut-2-en-4-olide <=> 2-Maleylacetate. cis-4-Carboxymethylenebut-2-en-4-olide + H2O <=> 2-Maleylacetate (R03893, EC 3.1.1.45). Catalysed by carboxymethylenebutenolidase: R3I40_08410.
  Chloroacetaldehyde <=> Chloroacetic acid. Chloroacetaldehyde + NAD+ + H2O <=> Chloroacetic acid + NADH + H+ (R05286, EC 1.2.1.3). Catalysed by aldehyde dehydrogenase (NAD+): R3I40_11080.
  trans-3-Chloroallyl aldehyde <=> trans-3-Chloroacrylic acid. trans-3-Chloroallyl aldehyde + H2O <=> trans-3-Chloroacrylic acid + 2 H+ (R05237, EC 1.2.1.3). Catalysed by aldehyde dehydrogenase (NAD+): R3I40_11080.
  cis-3-Chloroallyl aldehyde <=> cis-3-Chloroacrylic acid. cis-3-Chloroallyl aldehyde + H2O <=> cis-3-Chloroacrylic acid + 2 H+ (R05238, EC 1.2.1.3). Catalysed by aldehyde dehydrogenase (NAD+): R3I40_11080.
  cis-2-Chloro-4-carboxymethylenebut-2-en-1,4-olide <=> 2-Chloromaleylacetate. cis-2-Chloro-4-carboxymethylenebut-2-en-1,4-olide + H2O <=> 2-Chloromaleylacetate (R05511, EC 3.1.1.45). Catalysed by carboxymethylenebutenolidase: R3I40_08410.
  trans-4-Carboxymethylenebut-2-en-4-olide <=> 2-Maleylacetate. trans-4-Carboxymethylenebut-2-en-4-olide + H2O <=> 2-Maleylacetate (R06838, EC 3.1.1.45). Catalysed by carboxymethylenebutenolidase: R3I40_08410.
  2,5-Dichloro-carboxymethylenebut-2-en-4-olide <=> 2,5-Dichloro-4-oxohex-2-enedioate. 2,5-Dichloro-carboxymethylenebut-2-en-4-olide + H2O <=> 2,5-Dichloro-4-oxohex-2-enedioate (R06835, EC 3.1.1.45). Catalysed by carboxymethylenebutenolidase: R3I40_08410.
  2-Phenylacetamide <=> Phenylacetic acid. 2-Phenylacetamide + H2O <=> Phenylacetic acid + Ammonia (R02540, EC 3.5.1.4). Catalysed by amidase: R3I40_05270.
  Benzamide <=> Benzoate. Benzamide + H2O <=> Benzoate + Ammonia (R05590, EC 3.5.1.4). Catalysed by amidase: R3I40_05270.
  5-Fluoromuconolactone <=> 2-Maleylacetate. 5-Fluoromuconolactone + H2O <=> 2-Maleylacetate + Hydrofluoric acid (R08120, EC 3.1.1.45). Catalysed by carboxymethylenebutenolidase: R3I40_08410.
  4-Fluoromuconolactone <=> 2-Maleylacetate. 4-Fluoromuconolactone + H2O <=> 2-Maleylacetate + Hydrofluoric acid (R08121, EC 3.1.1.45). Catalysed by carboxymethylenebutenolidase: R3I40_08410.
  2,3,5-Trichlorodienelactone <=> 2,3,5-Trichloromaleylacetate. 2,3,5-Trichlorodienelactone + H2O <=> 2,3,5-Trichloromaleylacetate (R09136, EC 3.1.1.45). Catalysed by carboxymethylenebutenolidase: R3I40_08410.
  3-Chloro-2-methyldienelactone <=> 3-Chloro-2-methylmaleylacetate. 3-Chloro-2-methyldienelactone + H2O <=> 3-Chloro-2-methylmaleylacetate (R09220, EC 3.1.1.45). Catalysed by carboxymethylenebutenolidase: R3I40_08410.
  2-Chloro-5-methyl-cis-dienelactone <=> 2-Chloro-5-methylmaleylacetate. 2-Chloro-5-methyl-cis-dienelactone + H2O <=> 2-Chloro-5-methylmaleylacetate (R09222, EC 3.1.1.45). Catalysed by carboxymethylenebutenolidase: R3I40_08410.
  Methanesulfonic acid <=> Sulfite. Methanesulfonic acid + Reduced FMN + Oxygen <=> FMN + Sulfite + H2O + Formaldehyde (R10206, EC 1.14.14.34, 1.14.14.5). Catalysed by FMN reductase: R3I40_09070.

The pathway described above: Microbial metabolism in diverse environments - Helcobacillus massiliensis
KEGG pathway hmm01120
Class: Pathway map

## Modules complete in this genome
  Pentose phosphate pathway, non-oxidative phase, fructose-6P => ribose-5P (M00007)
  Dissimilatory nitrate reduction, nitrate => ammonia (M00530)
  Phosphate acetyltransferase-acetate kinase pathway, acetyl-CoA => acetate (M00579)

## Related pathways
  Glycolysis / Gluconeogenesis; Citrate cycle (TCA cycle); Pentose phosphate pathway; Pentose and glucuronate interconversions; Fructose and mannose metabolism; Ascorbate and aldarate metabolism; Purine metabolism; Glycine, serine and threonine metabolism; Lysine biosynthesis; Lysine degradation; Tyrosine metabolism; Phenylalanine metabolism; Chlorocyclohexane and chlorobenzene degradation; Benzoate degradation; Fluorobenzoate degradation; Inositol phosphate metabolism; Pyruvate metabolism; Toluene degradation; Chloroalkane and chloroalkene degradation; Aminobenzoate degradation; Glyoxylate and dicarboxylate metabolism; Styrene degradation; Methane metabolism; Carbon fixation by Calvin cycle; Other carbon fixation pathways; Vitamin B6 metabolism; Nicotinate and nicotinamide metabolism; Nitrogen metabolism; Sulfur metabolism
